# Cardiolipin Biosynthesis CL(18:1(8Z)/18:1(8Z)/20:4(5Z,8Z,11Z,14Z)/18:2(9Z,12Z)) (SMP0213822)

Organism: Homo sapiens
Category: Metabolite Pathway / Metabolic

## Summary
Cardiolipin (CL) is an important component of the inner mitochondrial membrane where it constitutes about 20% of the total lipid composition. It is essential for the optimal function of numerous enzymes that are involved in mitochondrial energy metabolism (Wikipedia). Cardiolipin biosynthesis occurs mainly in the mitochondria, but there also exists an alternative synthesis route for CDP-diacylglycerol that takes place in the endoplasmic reticulum. This second route may supplement this pathway. All membrane-localized enzymes are coloured dark green in the image. First, dihydroxyacetone phosphate (or glycerone phosphate) from glycolysis is used by the cytosolic enzyme glycerol-3-phosphate dehydrogenase [NAD(+)] to synthesize sn-glycerol 3-phosphate. Second, the mitochondrial outer membrane enzyme glycerol-3-phosphate acyltransferase esterifies an acyl-group to the sn-1 position of sn-glycerol 3-phosphate to form 1-acyl-sn-glycerol 3-phosphate (lysophosphatidic acid or LPA). Third, the enzyme 1-acyl-sn-glycerol-3-phosphate acyltransferase converts LPA into phosphatidic acid (PA or 1,2-diacyl-sn-glycerol 3-phosphate) by esterifying an acyl-group to the sn-2 position of the glycerol backbone. PA is then transferred to the inner mitochondrial membrane to continue cardiolipin synthesis. Fourth, magnesium-dependent phosphatidate cytidylyltransferase catalyzes the conversion of PA into CDP-diacylglycerol. Fifth, CDP-diacylglycerol--glycerol-3-phosphate 3-phosphatidyltransferase synthesizes phosphatidylglycerophosphate (PGP). Sixth, phosphatidylglycerophosphatase and protein-tyrosine phosphatase dephosphorylates PGP to form phosphatidylglycerol (PG). Last, cardiolipin synthase catalyzes the synthesis of cardiolipin by transferring a phosphatidyl group from a second CDP-diacylglycerol to PG. It requires a divalent metal cation cofactor.

## References
PMID 16678169, PMID 21173190, PMID 22409430, PMID 16460752, PMID 24549054, PMID 7772607, PMID 14702039, PMID 17974005